homocysteine and cysteine interconversion in an organism or community that the file does not name
Subsystem of filtered-Reactions.tbl (DriesClose/Validation-PaRMMoSaHN), a genome-scale metabolic model of an organism or community that the file does not name. It holds 20 reactions and 3 genes.

reaction | equation | compartment | EC | gene rule | PMID
L-Cystine L-Cysteine-lyase (deaminating) | H2O + L-Cystine <-> Pyruvate + NH3 + Thiocysteine | cytosol | 4.4.1.1, 4.2.1.15 | KMAKEL_01360 or KMAKEL_02960 or KMAKEL_12675 | -
Selenomethionine methanethiol-lyase (deaminating) | H2O + Selenomethionine <-> NH3 + 2-Oxobutyrate + Methaneselenol | cytosol | 4.4.1.11 | KMAKEL_01360 or KMAKEL_02960 or KMAKEL_12675 | -
Selenocystathionine Lysteine-lyase (deaminating) | H2O + Selenocystathionine <-> NH3 + 2-Oxobutyrate + Selenocysteine | cytosol | 4.4.1.1, 4.2.1.15 | KMAKEL_02960 | -
O-Acetylhomoserine succinate-lyase (adding cysteine) | Selenocysteine + O-Acetylhomoserine <-> H+ + Acetate + Selenocystathionine | cytosol | 2.5.1.48 | KMAKEL_01360 or KMAKEL_02960 or KMAKEL_12675 | -
O-Acetyl-L-homoserine succinate-lyase (adding cysteine) | O-Acetyl-L-homoserine + L-Cysteine <-> H+ + Acetate + Cystathionine | cytosol | 2.5.1.48 | KMAKEL_01360 or KMAKEL_02960 or KMAKEL_12675 | -
L-cystathionine cysteine-lyase (deaminating; 2-oxobutanoate-forming) | H2O + Cystathionine -> NH3 + 2-Oxobutyrate + L-Cysteine | cytosol | 4.4.1.1, 4.2.1.15 | KMAKEL_02960 | -
L-Cysteine hydrogen-sulfide-lyase (deaminating; pyruvate-forming) | H2O + L-Cysteine -> Pyruvate + H+ + NH3 + H2S | cytosol | 4.4.1.1, 4.2.1.15 | KMAKEL_01360 or KMAKEL_02960 or KMAKEL_12675 | -
O4-succinyl-L-homoserine:hydrogen sulfide S-(3-amino-3-carboxypropyl)transferase | H2S + O-Succinyl-L-homoserine <-> Homocysteine + Succinate | cytosol | 2.5.1.48 | KMAKEL_01360 or KMAKEL_02960 or KMAKEL_12675 | -
O-Succinyl-L-homoserine succinate-lyase (adding cysteine) | H+ + Cystathionine + Succinate <-> L-Cysteine + O-Succinyl-L-homoserine | cytosol | 2.5.1.48 | KMAKEL_01360 or KMAKEL_02960 or KMAKEL_12675 | -
O-Succinyl-L-homoserine succinate-lyase (adding cysteine) | L-Cysteine + O-Succinyl-L-homoserine <-> H+ + Succinate + (2R)-2-azaniumyl-4-{[(2R)-2-azaniumyl-2-carboxylatoethyl]sulfanyl}butanoate | cytosol | 2.5.1.48 | KMAKEL_01360 or KMAKEL_02960 or KMAKEL_12675 | -
O4-succinyl-L-homoserine:L-selenocysteine Se-(3-amino-3-carboxypropyl)transferase | Selenocysteine + O-Succinylhomoserine <-> H+ + Succinate + Selenocystathionine | cytosol | 2.5.1.48 | KMAKEL_01360 or KMAKEL_02960 or KMAKEL_12675 | -
Selenocystathionine L-homocysteine-lyase (deaminating) | H2O + Selenocystathionine -> Pyruvate + NH3 + Selenohomocysteine | cytosol | 4.4.1.13, 4.4.1.6, 4.4.1.8 | KMAKEL_01360 or KMAKEL_12675 | -
O-phosphorylhomoserine:selenocysteine Se-(3-amino-3-carboxypropyl)transferase | Selenocysteine + O-Phosphorylhomoserine <-> H+ + Phosphate + Selenocystathionine | cytosol | 2.5.1.48 | KMAKEL_01360 or KMAKEL_02960 or KMAKEL_12675 | -
L-cystathionine L-homocysteine-lyase (deaminating; pyruvate-forming) | H2O + (2R)-2-azaniumyl-4-{[(2R)-2-azaniumyl-2-carboxylatoethyl]sulfanyl}butanoate -> Pyruvate + NH3 + Homocysteine | cytosol | 4.4.1.13, 4.4.1.6, 4.4.1.8 | KMAKEL_01360 or KMAKEL_12675 | -
O-succinylhomoserine lyase (methanethiol) | MTTL + O-Succinyl-L-homoserine -> H+ + L-Methionine + Succinate | cytosol | 2.5.1.48 | KMAKEL_01360 or KMAKEL_02960 or KMAKEL_12675 | -
Cystathionine L-homocysteine-lyase (deaminating) | H2O + Cystathionine -> Pyruvate + NH3 + Homocysteine | cytosol | 4.4.1.13, 4.4.1.6, 4.4.1.8 | KMAKEL_01360 or KMAKEL_12675 | -
O-phosphorylhomoserine:selenocysteine Se-(3-amino-3-carboxypropyl)transferase | O-Phospho-L-homoserine + Selenocysteine -> Phosphate + Selenocystathionine | cytosol | 2.5.1.48 | KMAKEL_01360 or KMAKEL_02960 or KMAKEL_12675 | -
S-Alkyl-L-cysteine alkylthiol-lyase (deaminating) | H+ + H2O + S-Alkyl-L-cysteine -> Pyruvate + NH3 + Alkyl thiol | cytosol | 4.4.1.13, 4.4.1.6, 4.4.1.8 | KMAKEL_01360 or KMAKEL_12675 | -
RS-CH2-CH(NH3+)COO- thiol-lyase (deaminating) | H+ + H2O + S-Aryl-L-cysteine -> Pyruvate + NH3 + RSH | cytosol | 4.4.1.13, 4.4.1.6, 4.4.1.8 | KMAKEL_01360 or KMAKEL_12675 | -
2-Aminobut-2-enoate aminohydrolase (spontaneous) | H2O + 2-Aminobut-2-enoate -> NH3 + 2-Oxobutyrate | cytosol | 4.4.1.2 | KMAKEL_01360 or KMAKEL_02960 or KMAKEL_12675 | -